Model Exported from COBRA Toolbox (emilpaulitz/PCM), a genome-scale metabolic model of an organism or community that the file does not name: subsystems with one or two reactions (part 2 of 2)

- GDP-mannose + 1.28653 prot_Q9SNY3 → H2O, water + GDP-4-dehydro-6-deoxy-D-mannose in the chloroplast. GDP-alpha-D-mannose 4,6-hydro-lyase (GDP-4-dehydro-alpha-D-rhamnose-forming); (EC 4.2.1.47), encoded by At5g66280. Evidence and GPR from Uniprot or BRENDA
Subsystem: MetaCyc:GDP-L-fucose biosynthesis I (from GDP-D-mannose)

- O-Acetyl-L-serine + Hydrosulfide + 0.0414224 prot_G00445 → Acetate + Cysteine in the chloroplast. O3-acetyl-L-serine:hydrogen-sulfide 2-amino-2-carboxyethyltransferase; (EC 2.5.1.47), encoded by ATTaz_0_2G42640.
Subsystem: MetaCyc:L-cysteine biosynthesis I

- H2O, water + Cys-Gly + 0.143914 prot_Q8RX72 → Glycine + Cysteine in the chloroplast. L-cysteinylglycine dipeptidase (EC 3.4.11.1, 3.4.11.2, 3.4.11.23, 3.4.13.-), encoded by At4g30910. Imported from aragem model, gpr from Uniprot
- H2O, water + Cys-Gly + 0.143954 prot_Q944P7 → Glycine + Cysteine in the chloroplast. L-cysteinylglycine dipeptidase (EC 3.4.11.1, 3.4.11.2, 3.4.11.23, 3.4.13.-), encoded by At4g30920. Imported from aragem model, gpr from Uniprot
Subsystem: MetaCyc:gamma-glutamyl cycle

- H2O, water + Cys-Gly + 0.143914 prot_Q8RX72 → Glycine + Cysteine in the chloroplast. L-cysteinylglycine dipeptidase (EC 3.4.11.1, 3.4.11.2, 3.4.11.23, 3.4.13.-), encoded by At4g30910. Imported from aragem model, gpr from Uniprot
- H2O, water + Cys-Gly + 0.143954 prot_Q944P7 → Glycine + Cysteine in the chloroplast. L-cysteinylglycine dipeptidase (EC 3.4.11.1, 3.4.11.2, 3.4.11.23, 3.4.13.-), encoded by At4g30920. Imported from aragem model, gpr from Uniprot
Subsystem: MetaCyc:glutathione degradation

- Diphosphate, Pyrophosphate + Uridine 5-phosphate + 1.46607 prot_Q9M336 → 5-Phosphoribosyl 1-pyrophosphate + Uracil in the chloroplast. UMP:diphosphate phospho-alpha-D-ribosyltransferase (EC 2.4.2.9), encoded by At3g53900.
- 5-Phosphoribosyl 1-pyrophosphate + Uracil + 1.46607 prot_Q9M336 → Diphosphate, Pyrophosphate + Uridine 5-phosphate in the chloroplast. UMP:diphosphate phospho-alpha-D-ribosyltransferase (reversible) (EC 2.4.2.9), encoded by At3g53900.
Subsystem: MetaCyc:pyrimidine nucleobases salvage I

- alpha-Ketoglutarate, 2-Oxoglutarate + L-Leucine + 0.0861226 prot_G00808 → Glutamate + 4-Methyl-2-oxopentanoate in the chloroplast. L-Leucine:2-oxoglutarate aminotransferase (EC 2.6.1.42), encoded by ATTaz_0_3G45320.
- Glutamate + 4-Methyl-2-oxopentanoate + 0.148869 prot_G00808 → alpha-Ketoglutarate, 2-Oxoglutarate + L-Leucine in the chloroplast. L-Leucine:2-oxoglutarate aminotransferase (reversible) (EC 2.6.1.42), encoded by ATTaz_0_3G45320.
Subsystem: MetaCyc:L-leucine degradation I

- Adenosine 5-triphosphate + dADP + 0.00285532 prot_G01164 → Adenosine 5-diphosphate + dATP in the chloroplast. ATP:dADP phosphotransferase (EC 2.7.4.6), encoded by ATTaz_0_4G31020.
- Adenosine 5-triphosphate + dADP + 0.00284732 prot_G01485 → Adenosine 5-diphosphate + dATP in the chloroplast. ATP:dADP phosphotransferase (EC 2.7.4.6), encoded by ATTaz_0_5G61670.
Subsystem: MetaCyc:adenosine deoxyribonucleotides de novo biosynthesis I

- NADP+ + H+, proton + 2 Reduced ferredoxin + 0.0159694 prot_G00166 + 0.0156477 prot_G01309 → NADPH + 2 Oxidized ferredoxin in the chloroplast. Ferredoxin:NADP+ oxidoreductase (EC 1.18.1.2), encoded by ATTaz_0_1G28230 and ATTaz_0_5G64590.
- NADPH + 2 Oxidized ferredoxin + 0.127756 prot_G00166 + 0.125181 prot_G01309 → NADP+ + H+, proton + 2 Reduced ferredoxin in the chloroplast. Ferredoxin:NADP+ oxidoreductase (reversible) (EC 1.18.1.2), encoded by ATTaz_0_1G28230 and ATTaz_0_5G64590.
Subsystem: MetaCyc:photosynthesis light reactions I (plastocyanin)

- alpha-Ketoglutarate, 2-Oxoglutarate + L-Valine + 0.0847222 prot_G00808 → Glutamate + 3-Methyl-2-oxobutanoate in the chloroplast. L-Valine:2-oxoglutarate aminotransferase (EC 2.6.1.42), encoded by ATTaz_0_3G45320.
- Glutamate + 3-Methyl-2-oxobutanoate + 0.0598898 prot_G00808 → alpha-Ketoglutarate, 2-Oxoglutarate + L-Valine in the chloroplast. L-Valine:2-oxoglutarate aminotransferase (reversible) (EC 2.6.1.42), encoded by ATTaz_0_3G45320.
Subsystem: MetaCyc:L-valine degradation I

- H2O, water + GMP + 0.446751 prot_standard → Orthophosphate + 2 H+, proton + Guanosine in the chloroplast. guanosine 5'-monophosphate phosphohydrolase (EC 3.1.3.5), no gene assigned. Evidence and GPR from Uniprot or BRENDA
Subsystem: MetaCyc:guanosine nucleotides degradation I

- H2O, water + GMP + 0.446751 prot_standard → Orthophosphate + 2 H+, proton + Guanosine in the chloroplast. guanosine 5'-monophosphate phosphohydrolase (EC 3.1.3.5), no gene assigned. Evidence and GPR from Uniprot or BRENDA
Subsystem: MetaCyc:guanosine nucleotides degradation II

- Adenosine 5-triphosphate + H+, proton + Guanosine + 0.446751 prot_standard → Adenosine 5-diphosphate + GMP in the chloroplast. ATP:guanosine 5'-phosphotransferase (EC 2.7.1.73), no gene assigned. Evidence and GPR from Uniprot or BRENDA
Subsystem: MetaCyc:guanine and guanosine salvage III

- [FA0705] CoA 3:1;O2 [Malonyl-Coenzyme A] + holo-[acyl-carrier-protein] + 0.00561551 prot_G00417 → Malonyl-acyl-carrier-protein + CoA in the chloroplast. malonyl-CoA:[acyl-carrier-protein] S-malonyltransferase (EC 2.3.1.39, 2.3.1.85, 2.3.1.86, 2.3.1.-), encoded by ATTaz_0_2G29310.
- Malonyl-acyl-carrier-protein + CoA + 0.00561551 prot_G00417 → [FA0705] CoA 3:1;O2 [Malonyl-Coenzyme A] + holo-[acyl-carrier-protein] in the chloroplast. malonyl-CoA:[acyl-carrier-protein] S-malonyltransferase (reversible) (EC 2.3.1.39, 2.3.1.85, 2.3.1.86, 2.3.1.-), encoded by ATTaz_0_2G29310.
Subsystem: Fatty acid metabolism

- H2O, water + H+, proton + Cytidine + 0.446751 prot_standard → Uridine + Ammonia in the chloroplast. cytidine aminohydrolase (EC 3.5.4.5), no gene assigned. Evidence and GPR from Uniprot or BRENDA
Subsystem: MetaCyc:pyrimidine ribonucleosides salvage II

- Geranyl_diphosphate + 0.446751 prot_standard → Diphosphate, Pyrophosphate + (S)-Limonene in the chloroplast. geranyl-diphosphate diphosphate-lyase [cyclizing; (4S)-limonene-forming] (EC 4.2.3.16), no gene assigned. Imported from aragem model, gpr from Uniprot
Subsystem: MetaCyc:monoterpene biosynthesis

- Geranyl_diphosphate + 0.446751 prot_standard → Diphosphate, Pyrophosphate + (S)-Limonene in the chloroplast. geranyl-diphosphate diphosphate-lyase [cyclizing; (4S)-limonene-forming] (EC 4.2.3.16), no gene assigned. Imported from aragem model, gpr from Uniprot
- H2O, water + Geranyl_diphosphate + 2.74813e+06 prot_Q84UV0 → Diphosphate, Pyrophosphate + (+)-Linalool in the chloroplast. geranyl-diphosphate diphosphate-lyase [(3S)-linalool-forming] (EC 4.2.3.25), encoded by At1g61680. Evidence and GPR from Uniprot or BRENDA
Subsystem: Monoterpenoid biosynthesis

- 3 H+, proton + Geranylgeranyl_diphosphate + 28.708 prot_Q38802 → ent-Copalyl diphosphate in the chloroplast. ent-copalyl-diphosphate lyase (EC 5.5.1.13), encoded by At4g02780. Imported from aragem model, gpr from Uniprot
- ent-Copalyl diphosphate + 1140.23 prot_Q9SAK2 → Diphosphate, Pyrophosphate + 3 H+, proton + ent-Kaurene in the chloroplast. ent-copalyl-diphosphate diphosphate-lyase (EC 4.2.3.19), encoded by At1g79460. Imported from aragem model, gpr from Uniprot
Subsystem: MetaCyc:ent-kaurene biosynthesis I

- H2O, water + H+, proton + Deoxycytidine + 0.446751 prot_standard → Deoxyuridine + Ammonia in the chloroplast. deoxycytidine aminohydrolase (EC 3.5.4.5), no gene assigned. Evidence and GPR from Uniprot or BRENDA
- Adenosine 5-triphosphate + H+, proton + Deoxyuridine + 0.446751 prot_standard → Adenosine 5-diphosphate + dUMP in the chloroplast. ATP:deoxyuridine 5'-phosphotransferase (EC 2.7.1.145, 2.7.1.21), no gene assigned. Imported from aragem model, gpr from Uniprot
Subsystem: MetaCyc:pyrimidine deoxyribonucleosides salvage

- H2O, water + H+, proton + dUTP + 0.446751 prot_standard → Diphosphate, Pyrophosphate + dUMP in the chloroplast. dUTP nucleotidohydrolase (EC 3.6.1.23), no gene assigned. Evidence and GPR from Uniprot or BRENDA
Subsystem: MetaCyc:pyrimidine deoxyribonucleotides dephosphorylation

- alpha-Ketoglutarate, 2-Oxoglutarate + H+, proton + L-Isoleucine + 0.0598898 prot_G00808 → Glutamate + (S)-3-Methyl-2-oxopentanoic acid in the chloroplast. L-Isoleucine:2-oxoglutarate aminotransferase (EC 2.6.1.42), encoded by ATTaz_0_3G45320.
- Glutamate + (S)-3-Methyl-2-oxopentanoic acid + 0.0598898 prot_G00808 → alpha-Ketoglutarate, 2-Oxoglutarate + H+, proton + L-Isoleucine in the chloroplast. L-Isoleucine:2-oxoglutarate aminotransferase (reversible) (EC 2.6.1.42), encoded by ATTaz_0_3G45320.
Subsystem: MetaCyc:L-isoleucine degradation I

- O2, oxygen + 3-(4-Hydroxyphenyl)pyruvate + 7.53333 prot_P93836 → Homogentisate + CO2, carbon dioxide in the chloroplast. 4-hydroxyphenylpyruvate:oxygen oxidoreductase (hydroxylating,decarboxylating); 1.13.11.27, encoded by At1g06570.
Subsystem: MetaCyc:plastoquinol-9 biosynthesis I

- (R)-S-Lactoylglutathione + 0.153322 prot_Q8W593 → Glutathione + H+, proton + Methylglyoxal in the chloroplast. (R)-S-Lactoylglutathione methylglyoxal-lyase (isomerizing) (EC 4.4.1.5), encoded by At1g67280.
- Glutathione + H+, proton + Methylglyoxal + 0.00597787 prot_Q8W593 → (R)-S-Lactoylglutathione in the chloroplast. (R)-S-Lactoylglutathione methylglyoxal-lyase (isomerizing) (reversible) (EC 4.4.1.5), encoded by At1g67280.
Subsystem: MetaCyc:methylglyoxal degradation I

- (R)-S-Lactoylglutathione + 0.153322 prot_Q8W593 → Glutathione + H+, proton + Methylglyoxal in the chloroplast. (R)-S-Lactoylglutathione methylglyoxal-lyase (isomerizing) (EC 4.4.1.5), encoded by At1g67280.
- Glutathione + H+, proton + Methylglyoxal + 0.00597787 prot_Q8W593 → (R)-S-Lactoylglutathione in the chloroplast. (R)-S-Lactoylglutathione methylglyoxal-lyase (isomerizing) (reversible) (EC 4.4.1.5), encoded by At1g67280.
Subsystem: MetaCyc:methylglyoxal degradation VIII

- H2O, water + Betaine aldehyde + NAD+ + 4.5 prot_Q9S795 → NADH + 2 H+, proton + Betaine in the chloroplast. p-cumic alcohol:NAD+ oxidoreductase (EC 1.2.1.8), encoded by At1g74920. Imported from aragem model, gpr from Uniprot
- NADH + 2 H+, proton + Betaine + 3.55765 prot_Q9S795 → H2O, water + Betaine aldehyde + NAD+ in the chloroplast. p-cumic alcohol:NAD+ oxidoreductase (reversible) (EC 1.2.1.8), encoded by At1g74920. Imported from aragem model, gpr from Uniprot
Subsystem: MetaCyc:glycine betaine biosynthesis III (plants)

- alpha-D-Glucose 6-phosphate + 0.00466817 prot_G01090 → D-Fructose 6-phosphate in the chloroplast. alpha-D-Glucose 6-phosphate ketol-isomerase (EC 5.3.1.9), encoded by ATTaz_0_4G31700.
- D-Fructose 6-phosphate + 0.0239154 prot_G01090 → alpha-D-Glucose 6-phosphate in the chloroplast. alpha-D-Glucose 6-phosphate ketol-isomerase (reversible) (EC 5.3.1.9), encoded by ATTaz_0_4G31700.
Subsystem: MetaCyc:UDP-N-acetyl-D-glucosamine biosynthesis II

- alpha-D-Glucose 6-phosphate + 0.00466817 prot_G01090 → D-Fructose 6-phosphate in the chloroplast. alpha-D-Glucose 6-phosphate ketol-isomerase (EC 5.3.1.9), encoded by ATTaz_0_4G31700.
- D-Fructose 6-phosphate + 0.0239154 prot_G01090 → alpha-D-Glucose 6-phosphate in the chloroplast. alpha-D-Glucose 6-phosphate ketol-isomerase (reversible) (EC 5.3.1.9), encoded by ATTaz_0_4G31700.
Subsystem: MetaCyc:sucrose degradation III (sucrose invertase)

- [FA0705] CoA 2:0 [Acetyl coenzyme A] + Serotonin + 0.234352 prot_Q9C666 → N-Acetylserotonin + CoA in the chloroplast. acetyl-CoA:aralkylamine N-acetyltransferase (EC 2.3.1.87), encoded by At1g26220. Imported from aragem model, gpr from Uniprot
- [FA0705] CoA 2:0 [Acetyl coenzyme A] + Serotonin + 0.307261 prot_Q7X9V3 → N-Acetylserotonin + CoA in the chloroplast. acetyl-CoA:aralkylamine N-acetyltransferase (EC 2.3.1.87), encoded by At1g32070. Imported from aragem model, gpr from Uniprot
Subsystem: Tryptophan metabolism

- 3-Dehydroquinate + 0.0491622 prot_G00938 → H2O, water + 3-Dehydroshikimate in the chloroplast. 3-dehydroquinate hydro-lyase (EC 4.2.1.10), encoded by ATTaz_0_3G15650.
- H2O, water + 3-Dehydroshikimate + 0.0491622 prot_G00938 → 3-Dehydroquinate in the chloroplast. 3-dehydroquinate hydro-lyase (reversible) (EC 4.2.1.10), encoded by ATTaz_0_3G15650.
Subsystem: MetaCyc:gallate biosynthesis

- L-glutamic → H2O, water + H+, proton + (S)-1-pyrroline-5-carboxylate in the chloroplast. (spontaneous), no gene assigned.
- H2O, water + H+, proton + (S)-1-pyrroline-5-carboxylate → L-glutamic in the chloroplast. (spontaneous) (reversible), no gene assigned.
Subsystem: MetaCyc:L-proline biosynthesis I (from L-glutamate)

- L-glutamic → H2O, water + H+, proton + (S)-1-pyrroline-5-carboxylate in the chloroplast. (spontaneous), no gene assigned.
- H2O, water + H+, proton + (S)-1-pyrroline-5-carboxylate → L-glutamic in the chloroplast. (spontaneous) (reversible), no gene assigned.
Subsystem: MetaCyc:L-proline degradation I

- Adenosine 5-triphosphate + H+, proton + 4-Amino-5-hydroxymethyl-2-methylpyrimidine + 344.525 prot_Q5M731 → Adenosine 5-diphosphate + 4-Amino-2-methyl-5-(phosphooxymethyl)pyrimidine in the chloroplast. ATP:4-amino-5-hydroxymethyl-2-methylpyrimidine 5-phosphotransferase (EC 2.7.1.49), encoded by At1g22940. Imported from aragem model, gpr from Uniprot
- Adenosine 5-triphosphate + 4-Amino-2-methyl-5-(phosphooxymethyl)pyrimidine + 0.446751 prot_standard → Adenosine 5-diphosphate + 2 H+, proton + 4-Amino-5-hydroxymethyl-2-methylpyrimidine diphosphate in the chloroplast. ATP:4-amino-2-methyl-5-phosphomethylpyrimidine phosphotransferase (EC 2.7.4.7), no gene assigned. Imported from aragem model, gpr from Uniprot
Subsystem: MetaCyc:hydroxymethylpyrimidine salvage

- Cysteine + Hydrogen cyanide + 0.446751 prot_standard → H+, proton + 3-Cyano-L-alanine + Hydrosulfide in the chloroplast. L-cysteine hydrogen-sulfide-lyase (adding HCN) (EC 4.4.1.9), no gene assigned. Evidence and GPR from Uniprot or BRENDA
- H+, proton + 3-Cyano-L-alanine + Hydrosulfide + 0.446751 prot_standard → Cysteine + Hydrogen cyanide in the chloroplast. L-cysteine hydrogen-sulfide-lyase (adding HCN) (reversible) (EC 4.4.1.9), no gene assigned. Evidence and GPR from Uniprot or BRENDA
Subsystem: MetaCyc:cyanide degradation

- O-Acetyl-L-serine + Hydrogen selenide + 0.0414224 prot_G00445 → Acetate + H+, proton + L-Selenocysteine in the chloroplast. O3-Acetyl-L-serine acetate-lyase (adding hydrogen sulfide) (EC 2.5.1.47), encoded by ATTaz_0_2G42640.
- H2O, water + L-Selenocystathionine + 0.101879 prot_P53780 → Pyruvate + Selenohomocysteine + Ammonia in the chloroplast. selenocystathionine L-homocysteine-lyase (deaminating) (EC 4.4.1.13), encoded by At3g57050.
Subsystem: MetaCyc:seleno-amino acid biosynthesis (plants)

- 3 O2, oxygen + Heme + 8 H+, proton + 6 Reduced ferredoxin + 0.446751 prot_standard → 3 H2O, water + 6 Oxidized ferredoxin + CO + Biliverdin + Fe2+ in the chloroplast. protoheme,reduced ferredoxin:oxygen oxidoreductase (alpha-methene-oxidizing, hydroxylating) (EC 1.14.15.20), no gene assigned. Imported from aragem model, gpr from Uniprot
- 4 H+, proton + 2 Reduced ferredoxin + Biliverdin + 0.639659 prot_Q9SR43 → 2 Oxidized ferredoxin + (3Z)-Phytochromobilin in the chloroplast. (3Z)-phytochromobilin:ferredoxin oxidoreductase (EC 1.3.7.4), encoded by At3g09150. Evidence and GPR from Uniprot or BRENDA
Subsystem: MetaCyc:phytochromobilin biosynthesis

- Lycopene + 0.446751 prot_standard → gamma-carotene in the chloroplast. carotenoid beta-end group lyase (decyclizing) (EC 5.5.1.19), no gene assigned.
- gamma-carotene + 0.446751 prot_standard → beta-Carotene in the chloroplast. carotenoid beta-end group lyase (decyclizing) (EC 5.5.1.19), no gene assigned.
Subsystem: MetaCyc:beta-carotene biosynthesis

- O2, oxygen + 2 H+, proton + 2 Reduced ferredoxin + Zeaxanthin + 1.79385 prot_G01404 → H2O, water + 2 Oxidized ferredoxin + Antheraxanthin in the chloroplast. zeaxanthin,NADH:oxygen oxidoreductase (EC 1.14.15.21), encoded by ATTaz_0_5G65470.
- O2, oxygen + 2 H+, proton + 2 Reduced ferredoxin + Antheraxanthin + 1.50823 prot_G01404 → H2O, water + 2 Oxidized ferredoxin + Violaxanthin in the chloroplast. zeaxanthin,NADH:oxygen oxidoreductase (EC 1.14.15.21), encoded by ATTaz_0_5G65470.
Subsystem: MetaCyc:violaxanthin, antheraxanthin and zeaxanthin interconversion

- O2, oxygen + 9'-cis-Neoxanthin + 0.676341 prot_G00652 → Xanthoxin + C25-Allenic-apo-aldehyde in the chloroplast. 9'-cis-Neoxanthin:9-cis-epoxycarotenoid dioxygenase (EC 1.13.11.51), encoded by ATTaz_0_3G23680.
- Xanthoxin + C25-Allenic-apo-aldehyde + 0.449279 prot_G00652 → O2, oxygen + 9'-cis-Neoxanthin in the chloroplast. 9'-cis-Neoxanthin:9-cis-epoxycarotenoid dioxygenase (reversible) (EC 1.13.11.51), encoded by ATTaz_0_3G23680.
Subsystem: MetaCyc:abscisic acid biosynthesis

- Lycopene + 1.13367 prot_G01264 → delta-Carotene in the chloroplast. carotenoid psi-end group lyase (decyclizing); 5.5.1.18, encoded by ATTaz_0_5G55540.
- delta-Carotene + 0.446751 prot_standard → alpha-Carotene in the chloroplast. carotenoid beta-end group lyase (decyclizing); 5.5.1.19, no gene assigned.
Subsystem: MetaCyc:alpha-carotene biosynthesis

- delta-Carotene + 0.446751 prot_standard → alpha-Carotene in the chloroplast. carotenoid beta-end group lyase (decyclizing); 5.5.1.19, no gene assigned.
Subsystem: MetaCyc:lutein biosynthesis

- Adenosine 5-triphosphate + H+, proton + myo-Inositol + 0.446751 prot_standard → Adenosine 5-diphosphate + 1D-myo-Inositol 3-phosphate in the chloroplast. ATP:1D-myo-inositol 3-phosphotransferase; (EC 2.7.1.64), no gene assigned. Evidence and GPR from Uniprot or BRENDA
- D-Glucose 6-phosphate + 0.446751 prot_standard → 1D-myo-Inositol 3-phosphate in the chloroplast. 1D-myo-inositol-3-phosphate lyase (isomerizing) (EC 5.5.1.4), no gene assigned.
Subsystem: MetaCyc:1D-myo-inositol hexakisphosphate biosynthesis III (Spirodela polyrrhiza)

- 7,9,7',9'-tetracis-Lycopene + 8.28144 prot_Q9M9Y8 → Lycopene in the chloroplast. 7,9,7',9'-tetracis-lycopene cis-trans-isomerase (EC 5.2.1.13), encoded by At1g06820. Imported from aragem model, gpr from Uniprot
Subsystem: Carotenoid biosynthesis

- 3 H+, proton + 3 [PR0101] Isopentenyl_diphosphate + [PR010301] trans_trans-Farnesyl_diphosphate + 0.446751 prot_standard → 3 Diphosphate, Pyrophosphate + all-trans-Hexaprenyl diphosphate in the chloroplast. (2E,6E)-farnesyl-diphosphate:isopentenyl-diphosphate farnesyltranstransferase (adding 3 isopentenyl units) (EC 2.5.1.83), no gene assigned. Evidence and GPR from Uniprot or BRENDA
Subsystem: MetaCyc:hexaprenyl diphosphate biosynthesis

- 3 H+, proton + 4 [PR0101] Isopentenyl_diphosphate + [PR010301] trans_trans-Farnesyl_diphosphate + 0.446751 prot_standard → 4 Diphosphate, Pyrophosphate + all-trans-Heptaprenyl diphosphate in the chloroplast. (2E,6E)-farnesyl-diphosphate:isopentenyl-diphosphate farnesyltranstransferase (adding 4 isopentenyl units) (EC 2.5.1.30), no gene assigned. Evidence and GPR from Uniprot or BRENDA
Subsystem: MetaCyc:heptaprenyl diphosphate biosynthesis

- 3 H+, proton + 5 [PR0101] Isopentenyl_diphosphate + [PR010301] trans_trans-Farnesyl_diphosphate + 0.446751 prot_standard → 5 Diphosphate, Pyrophosphate + all-trans-Octaprenyl diphosphate in the chloroplast. (2E,6E)-farnesyl-diphosphate:isopentenyl-diphosphate farnesyltranstransferase (adding 5 isopentenyl units) (EC 2.5.1.90), no gene assigned. Evidence and GPR from Uniprot or BRENDA
Subsystem: MetaCyc:octaprenyl diphosphate biosynthesis

- 3 H+, proton + 7 [PR0101] Isopentenyl_diphosphate + Geranyl_diphosphate + 0.446751 prot_standard → 7 Diphosphate, Pyrophosphate + all-trans-Nonaprenyl diphosphate in the chloroplast. geranyl-diphosphate:isopentenyl-diphosphate transtransferase (adding 7 isopentenyl units) (EC 2.5.1.84), no gene assigned. Imported from aragem model, gpr from Uniprot
Subsystem: MetaCyc:nonaprenyl diphosphate biosynthesis I

- 3 H+, proton + 5 [PR0101] Isopentenyl_diphosphate + Geranylgeranyl_diphosphate + 0.430649 prot_Q76FS5 → 5 Diphosphate, Pyrophosphate + all-trans-Nonaprenyl diphosphate in the chloroplast. geranylgeranyl-diphosphate:isopentenyl-diphosphate transtransferase (adding 5 isopentenyl units; 2.5.1.85, encoded by At1g17050.
- 3 H+, proton + 5 [PR0101] Isopentenyl_diphosphate + Geranylgeranyl_diphosphate + 0.4159 prot_Q8S948 → 5 Diphosphate, Pyrophosphate + all-trans-Nonaprenyl diphosphate in the chloroplast. geranylgeranyl-diphosphate:isopentenyl-diphosphate transtransferase (adding 5 isopentenyl units; 2.5.1.85, encoded by At1g78510.
Subsystem: MetaCyc:nonaprenyl diphosphate biosynthesis II

- Hydrogen peroxide + 2 Ascorbate + 0.0153141 prot_G00351 → 2 H2O, water + 2 Monodehydroascorbate in the chloroplast. L-ascorbate peroxidase (EC 1.11.1.11), encoded by ATTaz_0_1G68650.
- Hydrogen peroxide + 2 Ascorbate + 0.0141742 prot_G01178 → 2 H2O, water + 2 Monodehydroascorbate in the chloroplast. L-ascorbate peroxidase (EC 1.11.1.11), encoded by ATTaz_0_4G16120.
Subsystem: MetaCyc:ascorbate glutathione cycle

- H+, proton + Bicarbonate + 27.0616 prot_G00737 → H2O, water + CO2, carbon dioxide in the chloroplast. carbonate hydro-lyase (carbon-dioxide-forming) (EC 4.2.1.1), encoded by ATTaz_0_3G10590.
- H2O, water + CO2, carbon dioxide + 2.70616 prot_G00737 → H+, proton + Bicarbonate in the chloroplast. carbonate hydro-lyase (carbon-dioxide-forming) (reversible) (EC 4.2.1.1), encoded by ATTaz_0_3G10590.
Subsystem: MetaCyc:CO2 fixation into oxaloacetate (anaplerotic)

- H+, proton + Bicarbonate + 27.0616 prot_G00737 → H2O, water + CO2, carbon dioxide in the chloroplast. carbonate hydro-lyase (carbon-dioxide-forming) (EC 4.2.1.1), encoded by ATTaz_0_3G10590.
- H2O, water + CO2, carbon dioxide + 2.70616 prot_G00737 → H+, proton + Bicarbonate in the chloroplast. carbonate hydro-lyase (carbon-dioxide-forming) (reversible) (EC 4.2.1.1), encoded by ATTaz_0_3G10590.
Subsystem: MetaCyc:cyanate degradation

- Adenosine 5-triphosphate + (6S)-6beta-Hydroxy-1,4,5,6-tetrahydronicotinamide-adenine dinucleotide phosphate + 32.0825 prot_Q94AF2 → NADPH + Adenosine 5-diphosphate + Orthophosphate + H+, proton in the chloroplast. (6S)-6beta-hydroxy-1,4,5,6-tetrahydronicotinamide-adenine-dinucleotide-phosphate hydro-lyase (ATP-hydrolysing; NADPH-forming) (EC 4.2.1.93), encoded by At5g19150. Evidence and GPR from Uniprot or BRENDA
Subsystem: MetaCyc:NADPH repair (eukaryotes)

- Dehydroalanine + 0.446751 prot_standard → 2-Iminopropanoate in the chloroplast. R11100 (EC 4.1.99.1, 4.1.99.2, 4.3.1.17, 4.3.3.8), no gene assigned. Evidence and GPR from Uniprot or BRENDA
- H2O, water + 2-Iminopropanoate + 0.446751 prot_standard → Pyruvate + Ammonia in the chloroplast. 2-iminopropanoate aminohydrolase (EC 3.5.99.10, 4.1.99.1, 4.1.99.2, 4.3.1.17), no gene assigned. Evidence and GPR from Uniprot or BRENDA
Subsystem: MetaCyc:D-serine degradation

- Adenosine 5-triphosphate + D-Ribose + 0.856301 prot_G00225 → Adenosine 5-diphosphate + H+, proton + D-Ribose 5-phosphate in the chloroplast. Ribokinase (EC 2.7.1.15), encoded by ATTaz_0_1G25610.
Subsystem: ADN salvage

- UDP-Glucose + H+, proton + Sulfite + 123.381 prot_G01157 → H2O, water + UDP-6-sulfoquinovose in the chloroplast. UDP-sulfoquinovose synthase (EC 3.13.1.1), encoded by ATTaz_0_4G40130.
Subsystem: MetaCyc:sulfoquinovosyl diacylglycerol biosynthesis

- UDP-Glucose + 0.188349 prot_G00584 → UDP-alpha-D-galactose in the chloroplast. UDPG epimerase (EC 5.1.3.2), encoded by ATTaz_0_2G37940.
- UDP-alpha-D-galactose + 0.188349 prot_G00584 → UDP-Glucose in the chloroplast. UDPG epimerase (reversible) (EC 5.1.3.2), encoded by ATTaz_0_2G37940.
Subsystem: MetaCyc:UDP-alpha-D-galactose biosynthesis

- UDP-Glucose + 0.188349 prot_G00584 → UDP-alpha-D-galactose in the chloroplast. UDPG epimerase (EC 5.1.3.2), encoded by ATTaz_0_2G37940.
- UDP-alpha-D-galactose + 0.188349 prot_G00584 → UDP-Glucose in the chloroplast. UDPG epimerase (reversible) (EC 5.1.3.2), encoded by ATTaz_0_2G37940.
Subsystem: UDP-galactose synthesis